AGORA2 Pseudomonas aeruginosa 2192: Glycolysis/gluconeogenesis
Organism: Pseudomonas aeruginosa 2192
30 reactions and 71 genes.
Reactions are grouped by the subsystem they have in other AGORA2 strains.

reaction | equation | compartment | EC | gene rule | PMID
ALCD2x: alcohol dehydrogenase (ethanol) | Ethanol + NAD+ <=> Acetaldehyde + H+ + NADH | cytoplasm | 1.1.1.1, 1.1.1.71 | PA2G_RS06750 or PA2G_RS19330 or WP_003101834.1 or WP_004350418.1 or PA2G_RS05550 or PA2G_RS24370 or PA2G_RS07070 or WP_004349780.1 or WP_003119102.1 or PA2G_RS06180 or PA2G_RS00660 or WP_003113628.1 or WP_004350418.1 or PA2G_RS24370 or PA2G_RS05550 or PA2G_RS07070 or WP_004349780.1 or WP_003101834.1 or PA2G_RS06750 or PA2G_RS19330 or WP_003113628.1 or PA2G_RS00660 or WP_003119102.1 or PA2G_RS06180 | -
ALDD2x: Aldehyde Dehydrogenase (Acetaldehyde, NAD) | Acetaldehyde + H2O + NAD+ => Acetate + 2 H+ + NADH | cytoplasm | 1.2.1.3, 1.2.1.5 | WP_003160203.1 or PA2G_RS21165 or WP_003112672.1 or PA2G_RS23715 or PA2G_RS10530 or WP_003113043.1 or WP_043884903.1 or PA2G_RS17815 or WP_003107137.1 or WP_003120440.1 or WP_004351750.1 or WP_004351623.1 or WP_004350406.1 or PA2G_RS18675 | -
ACS: Acetyl Coenzyme A Synthetase | Acetate + ATP + CoA => Acetyl-CoA + AMP + Diphosphate | cytoplasm | 6.2.1.1 | WP_003110260.1 or WP_003095161.1 or PA2G_RS26715 or PA2G_RS31135 | -
PDHbr: pyruvate dehydrogenase (dihydrolipoamide) reversible | S-Acetyldihydrolipoamide + CoA <=> Acetyl-CoA + dihydrolipoamide | cytoplasm | 2.3.1.12 | PA2G_RS25255 or PA2G_RS18490 | -
PDHc: pyruvate dehydrogenase (dihydrolipoamide dehydrogenase) | dihydrolipoamide + NAD+ => H+ + lipoamide + NADH | cytoplasm | 1.8.1.4 | PA2G_RS06945 or PA2G_RS11230 or PA2G_RS26210 or PA2G_RS02850 | -
ALDD8x: aldehyde dehydrogenase D glyceraldehyde NAD | D-Glyceraldehyde + H2O + NAD+ => D-glycerate + 2 H+ + NADH | cytoplasm | - | WP_003120440.1 or WP_004351750.1 or WP_004351623.1 or WP_003107137.1 or PA2G_RS18675 or WP_004350406.1 or WP_003112672.1 or PA2G_RS23715 or PA2G_RS21165 or WP_003160203.1 or PA2G_RS17815 or WP_003113043.1 or WP_043884903.1 or PA2G_RS10530 | -
ENO: Enolase | D-Glycerate 2-phosphate <=> H2O + Phosphoenolpyruvate | cytoplasm | 4.2.1.11 | PA2G_RS15850 or WP_003092364.1 | -
PYK: Pyruvate Kinase | ADP + H+ + Phosphoenolpyruvate => ATP + Pyruvate | cytoplasm | 2.7.1.40 | PA2G_RS29325 or WP_003083183.1 or WP_003093930.1 or PA2G_RS02380 | -
LDH_L: L-Lactate Dehydrogenase | L-lactate + NAD+ <=> H+ + NADH + Pyruvate | cytoplasm | 1.1.1.27 | PA2G_RS07610 or PA2G_RS26515 or PA2G_RS26515 or PA2G_RS07610 | -
PPS: phosphoenolpyruvate synthase | ATP + H2O + Pyruvate => AMP + 2 H+ + Phosphoenolpyruvate + phosphate | cytoplasm | 2.7.9.2 | WP_003098065.1 or WP_003087815.1 or PA2G_RS03785 | -
FRUK: fructose-1-phosphate kinase | ATP + D-Fructose 1-phosphate => ADP + D-Fructose 1,6-bisphosphate + H+ | cytoplasm | 2.7.1.56 | unknown gene and (PA2G_RS15470 or WP_004351331.1) | -
FBA: Fructose-Bisphosphate Aldolase | D-Fructose 1,6-bisphosphate <=> Dihydroxyacetone phosphate + Glyceraldehyde 3-phosphate | cytoplasm | 4.1.2.13 | PA2G_RS22905 | -
TPI: Triose-Phosphate Isomerase | Dihydroxyacetone phosphate <=> Glyceraldehyde 3-phosphate | cytoplasm | 5.3.1.1 | PA2G_RS26630 | -
GAPD: Glyceraldehyde-3-Phosphate Dehydrogenase | Glyceraldehyde 3-phosphate + NAD+ + phosphate <=> 3-Phospho-D-glyceroyl phosphate + H+ + NADH | cytoplasm | 1.2.1.12, 1.2.1.59 | PA2G_RS13365 | -
ACYP: Acylphosphatase | 3-Phospho-D-glyceroyl phosphate + H2O => 3-Phospho-D-glycerate + H+ + phosphate | cytoplasm | 3.6.1.7 | PA2G_RS31510 | -
PGK: Phosphoglycerate Kinase | 3-Phospho-D-glycerate + ATP <=> 3-Phospho-D-glyceroyl phosphate + ADP | cytoplasm | 2.7.2.3 | WP_003084960.1 or PA2G_RS22890 | -
DPGM: Diphosphoglyceromutase | 3-Phospho-D-glyceroyl phosphate <=> 2,3-bisphosphonato-D-glycerate(5-) + H+ | cytoplasm | 5.4.2.4 | PA2G_RS11810 or PA2G_RS23665 or WP_021205352.1 | -
GAPD_NADP: D-Glyceraldehyde-3-phosphate:NADP+ oxidoreductase(phosphorylating) | Glyceraldehyde 3-phosphate + NADP+ + phosphate <=> 3-Phospho-D-glyceroyl phosphate + H+ + NADPH | cytoplasm | 1.2.1.13, 1.2.1.59 | PA2G_RS12435 | -
PGM: Phosphoglycerate Mutase | D-Glycerate 2-phosphate <=> 3-Phospho-D-glycerate | cytoplasm | 5.4.2.1, 5.4.2.11, 5.4.2.12 | WP_003114478.1 or PA2G_RS24685 | -
FBP: Fructose-Bisphosphatase | D-Fructose 1,6-bisphosphate + H2O => D-Fructose 6-phosphate + phosphate | cytoplasm | 3.1.3.11 | PA2G_RS24790 or PA2G_RS20100 | -
G6PI3: beta-D-Glucose 6-phosphate ketol-isomerase | beta-D-glucose 6-phosphate <=> D-Fructose 6-phosphate | cytoplasm | 5.3.1.9 | PA2G_RS26720 or WP_003100194.1 | -
PFK: Phosphofructokinase | ATP + D-Fructose 6-phosphate => ADP + D-Fructose 1,6-bisphosphate + H+ | cytoplasm | 2.7.1.11 | - | -
PGI: Glucose-6-Phosphate Isomerase | D-Glucose 6-phosphate <=> D-Fructose 6-phosphate | cytoplasm | 5.3.1.9 | PA2G_RS26720 or WP_003100194.1 | -
GALM1r: aldose 1-epimerase (glucose), reversible | beta D-glucose <=> D-glucose | cytoplasm | 5.1.3.3 | PA2G_RS13315 or PA2G_RS19305 | -
HEX1: Hexokinase (D-Glucose:ATP) | ATP + D-glucose => ADP + D-Glucose 6-phosphate + H+ | cytoplasm | 2.7.1.1, 2.7.1.2 | WP_003114838.1 or PA2G_RS13355 | -
G6PI: alpha-D-Glucose 6-phosphate ketol-isomerase | D-Glucose 6-phosphate <=> beta-D-glucose 6-phosphate | cytoplasm | 5.3.1.9 | WP_003100194.1 or PA2G_RS26720 | -
PGMT: Phosphoglucomutase | D-Glucose 1-phosphate <=> D-Glucose 6-phosphate | cytoplasm | 5.4.2.2, 5.4.2.5, 5.4.2.8 | PA2G_RS23665 | -
HEXb: ATPD-glucose 6-phosphotransferase | ATP + beta D-glucose => ADP + beta-D-glucose 6-phosphate + H+ | cytoplasm | 2.7.1.1 | PA2G_RS13355 or WP_003114838.1 | -
PEPCK: Phosphoenolpyruvate Carboxykinase (GTP) | GTP + Oxaloacetate => CO2 + GDP + Phosphoenolpyruvate | cytoplasm | 4.1.1.32 | WP_003098292.1 or PA2G_RS23675 | -
PFK_2: Phosphofructokinase | ATP + D-Tagatose 6-phosphate => ADP + H+ + D-Tagatose 1,6-biphosphate | cytoplasm | 2.7.1.11 | unknown gene and (PA2G_RS15470 or WP_004351331.1) | -

Genes: WP_003110260.1, WP_003095161.1, PA2G_RS26715, PA2G_RS31135, PA2G_RS31510, PA2G_RS06750, PA2G_RS19330, WP_003101834.1, WP_004350418.1, PA2G_RS05550, PA2G_RS24370, PA2G_RS07070, WP_004349780.1, WP_003119102.1, PA2G_RS06180, PA2G_RS00660, WP_003113628.1, WP_003160203.1, PA2G_RS21165, WP_003112672.1, PA2G_RS23715, PA2G_RS10530, WP_003113043.1, WP_043884903.1, PA2G_RS17815, WP_003107137.1, WP_003120440.1, WP_004351750.1, WP_004351623.1, WP_004350406.1, PA2G_RS18675, PA2G_RS11810, PA2G_RS23665, WP_021205352.1, PA2G_RS15850, WP_003092364.1, PA2G_RS22905, PA2G_RS24790, PA2G_RS20100, PA2G_RS15470, WP_004351331.1, WP_003100194.1, PA2G_RS26720, PA2G_RS13315, PA2G_RS19305, PA2G_RS13365, PA2G_RS12435, WP_003114838.1, PA2G_RS13355, PA2G_RS07610, PA2G_RS26515, PA2G_RS25255, PA2G_RS18490, PA2G_RS06945, PA2G_RS11230, PA2G_RS26210, PA2G_RS02850, WP_003098292.1, PA2G_RS23675, WP_003084960.1, PA2G_RS22890, WP_003114478.1, PA2G_RS24685, WP_003098065.1, WP_003087815.1, PA2G_RS03785, PA2G_RS29325, WP_003083183.1, WP_003093930.1, PA2G_RS02380, PA2G_RS26630